Pathway: Selenocompound metabolism - Lactiplantibacillus plantarum B21
KEGG pathway lpb00450
Organism: Lactiplantibacillus plantarum B21 (Prokaryotes > Bacteria > Bacilli > Lactiplantibacillus)
Genes are placed on KEGG's reference pathway by orthology. The organism may not use every step.
Class: Metabolism > Metabolism of other amino acids

## Reactions
  L-Selenocysteine => L-Alanine + Hydrogen selenide. L-Selenocysteine + Reduced acceptor <=> Hydrogen selenide + L-Alanine + Acceptor (R03599, EC 4.4.1.16). Catalysed by cysteine desulfurase / selenocysteine lyase: SH83_06075.
  L-Seryl-tRNA(Sec) + Selenophosphoric acid => L-Selenocysteinyl-tRNA(Sec). L-Seryl-tRNA(Sec) + Selenophosphoric acid <=> L-Selenocysteinyl-tRNA(Sec) + Orthophosphate (R08219, EC 2.9.1.1). Catalysed by L-seryl-tRNA(Ser) seleniumtransferase: SH83_01055.
  Selenate => Adenylyl selenate. ATP + Selenate <=> Diphosphate + Adenylyl selenate (R04929, EC 2.7.7.4). Catalysed by sulfate adenylyltransferase: sat (SH83_05715).
  L-Selenocysteine => L-Selenocystathionine. O-Phosphorylhomoserine + L-Selenocysteine <=> L-Selenocystathionine + Orthophosphate (R04944, EC 2.5.1.48). Catalysed by cystathionine gamma-synthase: SH83_11130.
  L-Selenocystathionine => Selenohomocysteine. L-Selenocystathionine + H2O <=> Selenohomocysteine + Ammonia + Pyruvate (R04941, EC 4.4.1.13). Catalysed by cysteine-S-conjugate beta-lyase: SH83_01075; cysteine-S-conjugate beta-lyase: SH83_11585, SH83_12145, SH83_14580.
  Selenohomocysteine => L-Selenomethionine. Selenohomocysteine + 5-Methyltetrahydropteroyltri-L-glutamate <=> L-Selenomethionine + Tetrahydropteroyltri-L-glutamate (R09365, EC 2.1.1.13, 2.1.1.14). Catalysed by 5-methyltetrahydropteroyltriglutamate--homocysteine methyltransferase: SH83_05705; methionine synthase / methylenetetrahydrofolate reductase (NADH): SH83_05700.
  L-Selenomethionine => Selenomethionyl-tRNA(Met). ATP + L-Selenomethionine + tRNA(Met) <=> AMP + Diphosphate + Selenomethionyl-tRNA(Met) (R04773, EC 6.1.1.10). Catalysed by methionyl-tRNA synthetase: SH83_01995.
  L-Selenocysteine => L-Selenocystathionine. O-Succinyl-L-homoserine + L-Selenocysteine <=> L-Selenocystathionine + Succinate (R04946, EC 2.5.1.48). Catalysed by cystathionine gamma-synthase: SH83_11130.
  Selenite => Hydrogen selenide. Hydrogen selenide + 3 NADP+ + 3 H2O <=> Selenite + 3 NADPH + 5 H+ (R03596, EC 1.8.1.9). Catalysed by thioredoxin reductase (NADPH): SH83_03050.
  Methylselenic acid => Methaneselenol. 2 NADPH + 2 H+ + Methylselenic acid <=> 2 NADP+ + 2 H2O + Methaneselenol (R09372, EC 1.8.1.9). Catalysed by thioredoxin reductase (NADPH): SH83_03050.
